HealthyGEM (ssbio/Alveolar-Macrophage): Beta oxidation of branched-chain fatty acids (mitochondrial)
Organism: Homo sapiens
13 reactions and 10 genes.

1. MAR03522, EC 1.3.8.7, 1.3.8.8
   4(R),8-dimethyl-nonanoyl-CoA + FAD -> 4(R),8-dimethyl-trans-2-nonenoyl-CoA + FADH2  (mitochondria)
   Genes: ACADL or ACADM
   Evidence: PMID 10407780, 9819701, 9469587

2. MAR03523, EC 4.2.1.17
   4(R),8-dimethyl-trans-2-nonenoyl-CoA + H2O -> 3(S)-hydroxy-4(R),8-dimethyl-nonanoyl-CoA  (mitochondria)
   Genes: HADHA and EHHADH and ECHS1
   Evidence: PMID 10407780, 9819701, 9469587

3. MAR03524, EC 1.1.1.35, 1.1.1.211
   3(S)-hydroxy-4(R),8-dimethyl-nonanoyl-CoA + NAD+ -> 3-oxo-4(R),8-dimethyl-nonanoyl-CoA + H+ + NADH  (mitochondria)
   Genes: HSD17B10 and HADHA and HADH
   Evidence: PMID 10407780, 9819701, 9469587

4. MAR03525, EC 2.3.1.16, 1.1.1.211
   3-oxo-4(R),8-dimethyl-nonanoyl-CoA + CoA -> 2(R),6-dimethyl-heptanoyl-CoA + acetyl-CoA  (mitochondria)
   Genes: HADHA and HADHB and ACAA2
   Evidence: PMID 10407780, 9819701, 9469587

5. MAR03526, EC 5.1.99.4
   2(R),6-dimethyl-heptanoyl-CoA -> 2(S),6-dimethyl-heptanoyl-CoA  (mitochondria)
   Genes: AMACR
   Evidence: PMID 10407780, 9819701, 9469587

6. MAR03527, EC 1.3.8.7, 1.3.8.8
   2(S),6-dimethyl-heptanoyl-CoA + FAD -> 2,6-dimethyl-trans-2-heptenoyl-CoA + FADH2  (mitochondria)
   Genes: ACADL or ACADM
   Evidence: PMID 10407780, 9819701, 9469587

7. MAR03528, EC 4.2.1.17
   2,6-dimethyl-trans-2-heptenoyl-CoA + H2O -> 3(S)-hydroxy-2(S),6-dimethyl-heptanoyl-CoA  (mitochondria)
   Genes: HADHA and EHHADH and ECHS1
   Evidence: PMID 9469587, 10407780, 9819701

8. MAR03529, EC 1.1.1.35, 1.1.1.211
   3(S)-hydroxy-2(S),6-dimethyl-heptanoyl-CoA + NAD+ -> 3-oxo-(2S)-methylisocapryloyl-CoA + H+ + NADH  (mitochondria)
   Genes: HSD17B10 and HADHA and HADH
   Evidence: PMID 10407780, 9819701, 9469587

9. MAR03530, EC 2.3.1.16, 1.1.1.211
   3-oxo-(2S)-methylisocapryloyl-CoA + CoA -> 4-methyl-pentanoyl-CoA + propanoyl-CoA  (mitochondria)
   Genes: HADHA and HADHB and ACAA2
   Evidence: PMID 10407780, 9819701, 9469587

10. MAR03531, EC 1.3.8.7, 1.3.8.8
   4-methyl-pentanoyl-CoA + FAD -> 4-methyl-trans-2-pentenoyl-CoA + FADH2  (mitochondria)
   Genes: ACADL or ACADM
   Evidence: PMID 9469587, 9819701, 10407780

11. MAR03532, EC 4.2.1.17
   4-methyl-trans-2-pentenoyl-CoA + H2O -> 3(S)-hydroxy-4-methyl-pentanoyl-CoA  (mitochondria)
   Genes: HADHA and EHHADH and ECHS1
   Evidence: PMID 10407780, 9819701, 9469587

12. MAR03533, EC 1.1.1.35, 1.1.1.211
   3(S)-hydroxy-4-methyl-pentanoyl-CoA + NAD+ -> 3-oxo-4-methyl-pentanoyl-CoA + H+ + NADH  (mitochondria)
   Genes: HSD17B10 and HADHA and HADH
   Evidence: PMID 10407780, 9819701, 9469587

13. MAR03534, EC 2.3.1.16, 1.1.1.211
   3-oxo-4-methyl-pentanoyl-CoA + CoA -> acetyl-CoA + isobutyryl-CoA  (mitochondria)
   Genes: HADHA and HADHB and ACAA2
   Evidence: PMID 10407780, 9819701, 9469587

Genes: ACADL, ACADM, HADHA, EHHADH, ECHS1, HSD17B10, HADH, HADHB, ACAA2, AMACR